Pseudomonas_SEED_model (Devlin-Moyer/macaw): genome-scale metabolic model of Pseudomonas putida KT2440
File PPU_MS2.sbml in the GitHub repository Devlin-Moyer/macaw.

The model has 1545 reactions, 1730 metabolites and 1021 genes. Metabolites by compartment: cytosol_0 1494, extracellular_0 236.
The model file names no subsystems; reactions are grouped by the subsystem or pathway that their identifiers have in BiGG, VMH, KEGG or MetaCyc, so a group may be only a fragment of its pathway.

Subsystems (reactions, genes):
- Reactions with no subsystem: 365, 302
- Transport: 137, 179
- Exchange and demand reactions: 121, 0
- Purine metabolism: 58, 51
- Pyrimidine metabolism: 41, 40
- Arginine and proline metabolism: 36, 57
- Glycine, serine and threonine metabolism: 31, 64
- Porphyrin and chlorophyll metabolism: 26, 24
- Valine, leucine and isoleucine degradation: 22, 24
- Fatty acid biosynthesis: 22, 17
- Cysteine and methionine metabolism: 21, 29
- Glycolysis / Gluconeogenesis: 21, 39
- Histidine metabolism: 20, 30
- Glyoxylate and dicarboxylate metabolism: 19, 30
- Phenylalanine, tyrosine and tryptophan biosynthesis: 19, 31
- Fatty acid elongation: 18, 10
- Alanine, aspartate and glutamate metabolism: 17, 32
- Pentose phosphate pathway: 16, 22
- Folate biosynthesis: 14, 13
- Pyruvate metabolism: 14, 18
- Benzoate degradation: 14, 15
- Biosynthesis of unsaturated fatty acids: 13, 2
- Lysine degradation: 12, 13
- Vitamin B6 metabolism: 12, 11
- Propanoate metabolism: 12, 12
- Pantothenate and CoA biosynthesis: 12, 13
- Amino sugar and nucleotide sugar metabolism: 12, 12
- Nicotinate and nicotinamide metabolism: 12, 18
- Phenylalanine metabolism: 11, 19
- Citrate cycle (TCA cycle): 11, 15
- Terpenoid backbone biosynthesis: 11, 7
- One carbon pool by folate: 11, 10
- Ubiquinone and other terpenoid-quinone biosynthesis: 11, 17
- Naphthalene degradation: 11, 9
- Lipopolysaccharide biosynthesis: 10, 13
- Fructose and mannose metabolism: 9, 14
- beta-Alanine metabolism: 9, 25
- Tyrosine metabolism: 9, 12
- Glycerophospholipid metabolism: 9, 10
- Glutathione metabolism: 8, 14
- Riboflavin metabolism: 8, 11
- Valine, leucine and isoleucine biosynthesis: 8, 6
- Peptidoglycan biosynthesis: 7, 5
- Pentose and glucuronate interconversions: 7, 13
- Tryptophan metabolism: 7, 8
- Primary bile acid biosynthesis: 7, 6
- Lysine biosynthesis: 7, 8
- Ascorbate and aldarate metabolism: 7, 8
- Fatty Acid Degradation: 7, 18
- Streptomycin biosynthesis: 6, 8
- Thiamine metabolism: 6, 5
- Starch and sucrose metabolism: 6, 5
- Inositol phosphate metabolism: 6, 7
- Anthocyanin biosynthesis: 6, 1
- Biotin metabolism: 6, 6
- Phenylpropanoid biosynthesis: 5, 2
- Retinol metabolism: 5, 8
- Sulfur metabolism: 5, 7
- Limonene and pinene degradation: 4, 4
- Chlorocyclohexane and chlorobenzene degradation: 4, 3
- Tropane, piperidine and pyridine alkaloid biosynthesis: 4, 3
- Butanoate metabolism: 4, 11
- Geraniol degradation: 4, 4
- Steroid biosynthesis: 4, 3
- Carbon fixation in photosynthetic organisms: 4, 5
- Isoquinoline alkaloid biosynthesis: 4, 2
- Aminobenzoate degradation: 4, 6
- Taurine and hypotaurine metabolism: 4, 6
- Glycerolipid metabolism: 4, 17
- Methane metabolism: 3, 4
- alpha-Linolenic acid metabolism: 3, 2
- Phosphonate and phosphinate metabolism: 3, 3
- Cyanoamino acid metabolism: 3, 4
- D-Glutamine and D-glutamate metabolism: 3, 5
- Flavone and flavonol biosynthesis: 3, 2
- Galactose metabolism: 3, 6
- Polycyclic aromatic hydrocarbon degradation: 3, 3
- Chloroalkane and chloroalkene degradation: 3, 7
- Drug metabolism - cytochrome P450: 3, 6
- Toluene degradation: 3, 5
- Synthesis and degradation of ketone bodies: 3, 4
- Caprolactam degradation: 2, 2
- glycerol-3-phosphate to cytochrome bo oxidase electron transfer: 2, 1
- L-idonate degradation: 2, 2
- Fluorobenzoate degradation: 2, 2
- Nitrogen metabolism: 2, 3
- Carbon fixation pathways in prokaryotes: 2, 5
- catechol degradation to beta-ketoadipate: 2, 2
- Polyketide sugar unit biosynthesis: 2, 3
- Arachidonic acid metabolism: 2, 3
- Ether lipid metabolism: 2, 1
- D-Arginine and D-ornithine metabolism: 2, 2
- 4-hydroxyphenylacetate degradation: 2, 1
- adenosylcobalamin biosynthesis II (aerobic): 2, 2
- aerobic respiration I (cytochrome c): 2, 6
- Zeatin biosynthesis: 2, 1
- long-chain fatty acid activation: 2, 6
- Drug metabolism - other enzymes: 2, 3
- Biosynthesis of siderophore group nonribosomal peptides: 1, 3
- thiocyanate degradation II: 1, 1
- superpathway of purines degradation in plants: 1, 2
- homospermidine biosynthesis: 1, 1
- (aminomethyl)phosphonate degradation: 1, 1
- kievitone detoxification: 1, 1
- anaerobic aromatic compound degradation (Thauera aromatica): 1, 1
- pyruvate fermentation to opines: 1, 1
- Flavonoid biosynthesis: 1, 2
- N-methyl-Δ1-pyrrolinium cation biosynthesis: 1, 1
- Monoterpenoid biosynthesis: 1, 1
- fructan biosynthesis: 1, 1
- Steroid hormone biosynthesis: 1, 1
- glycerol degradation I: 1, 1
- Xylene degradation: 1, 1
- citrate lyase activation: 1, 1
- Butirosin and neomycin biosynthesis: 1, 1
- superpathway of phospholipid biosynthesis I (bacteria): 1, 1
- Clavulanic acid biosynthesis: 1, 1
- acetyl-CoA fermentation to butanoate II: 1, 1
- Lipoic acid metabolism: 1, 1
- Indole alkaloid biosynthesis: 1, 1
- superoxide radicals degradation: 1, 2
- superpathway of chorismate metabolism: 1, 3
- choline-O-sulfate degradation: 1, 1
- TCA cycle VII (acetate-producers): 1, 3
- rubber biosynthesis: 1, 1
- Lipid A-core biosynthesis (E. coli K-12): 1, 1
- sophoraflavanone G biosynthesis: 1, 1
- gallate degradation II: 1, 1
- D-galacturonate degradation II: 1, 1
- formaldehyde oxidation II (glutathione-dependent): 1, 1
- heterolactic fermentation: 1, 1
- superpathway of phospholipid biosynthesis II (plants): 1, 1
- ATP biosynthesis: 1, 6
- Stilbenoid, diarylheptanoid and gingerol biosynthesis: 1, 1
- Isoflavonoid biosynthesis: 1, 1
- D-Alanine metabolism: 1, 1
- L-carnitine degradation II: 1, 1
- superpathway of methylglyoxal degradation: 1, 1
- acetoin degradation: 1, 3
- L-carnitine degradation I: 1, 1
- Selenocompound metabolism: 1, 1
- Metabolism of xenobiotics by cytochrome P450: 1, 6
- Glycosphingolipid biosynthesis - ganglio series: 1, 1
- pyruvate fermentation to hexanol (engineered): 1, 1
- L-lysine biosynthesis V: 1, 2
- Sesquiterpenoid and triterpenoid biosynthesis: 1, 1
- Atrazine degradation: 1, 2
- superpathway of cytosolic glycolysis (plants), pyruvate dehydrogenase and TCA cycle: 1, 3
- Styrene degradation: 1, 4
- arsenic detoxification (mammals): 1, 2
- Bisphenol degradation: 1, 1
- L-cysteine degradation III: 1, 1
- superpathway of purine nucleotides de novo biosynthesis II: 1, 1
- pentose phosphate pathway (oxidative branch) I: 1, 3
- beta-alanine biosynthesis II: 1, 1
- 2'-deoxymugineic acid phytosiderophore biosynthesis: 1, 1

Biomass reaction GramNegativeBiomass auto biomass: 0.0250106 Peptidoglycan polymer (n subunits) + 0.00309647 GSH + 0.200831 L-Aspartate + 0.00309647 NAD + 0.184355 L-Proline + 0.127801 L-Methionine + 0.00309647 S-Adenosyl-L-methionine + 0.00309647 10-Formyltetrahydrofolate + 0.010648 Isoheptadecanoylcardiolipin (B. subtilis) + 0.00309647 NADP + 0.010648 Diisoheptadecanoylphosphatidylglycerol + 0.00309647 2-Demethylmenaquinone 8 + 0.0160207 dATP + 0.135407 GTP + 0.0160207 TTP + 0.0250106 Bactoprenyl diphosphate + 0.0160207 dCTP + 0.120677 L-Tyrosine + 0.010648 Dianteisoheptadecanoylphosphatidylethanolamine + 0.00309647 Calomide + 0.211073 L-Threonine + 0.179456 L-Serine + 0.0160207 dGTP + 0.0250106 core oligosaccharide lipid A + 0.285438 L-Lysine + 0.00309647 Tetrahydrofolate + RNA transcription + 0.010648 phosphatidylethanolamine dioctadecanoyl + 0.010648 Dianteisoheptadecanoylphosphatidylglycerol + 40.1102 ATP + 0.0761465 L-Cysteine + 0.0472019 L-Tryptophan + 0.010648 Diisoheptadecanoylphosphatidylethanolamine + 0.00309647 Putrescine + 0.00309647 Sulfate + 0.00309647 Cu2+ + Protein biosynthesis + 0.00309647 Siroheme + 0.00309647 Zn2+ + 0.00309647 Fe2+ + 0.427934 L-Alanine + 0.00309647 Mg + 0.00309647 K+ + 35.5403 H2O + 0.00309647 Mn2+ + 0.219088 L-Glutamine + 0.00309647 Pyridoxal phosphate + 0.010648 Anteisoheptadecanoylcardiolipin (B. subtilis) + 0.00309647 Co2+ + 0.00309647 Cl- + 0.00309647 ACP + 0.219088 L-Glutamate + 0.200831 L-Asparagine + 0.0841036 CTP + 0.00309647 Riboflavin + 0.0908319 UTP + DNA replication + 0.241799 L-Isoleucine + 0.00309647 FAD + 0.00309647 Ubiquinone-8 + 0.375389 L-Leucine + 0.010648 Stearoylcardiolipin (B. subtilis) + 0.00309647 Ca2+ + 0.00309647 Spermidine + 0.246697 L-Arginine + 0.010648 Phosphatidylglycerol dioctadecanoyl + 0.0792636 L-Histidine + 0.00309647 5-Methyltetrahydrofolate + 0.00309647 fe3 + 0.00309647 Menaquinone 8 + 0.00309647 TPP + 0.352233 L-Valine + 0.154519 L-Phenylalanine + 0.00309647 CoA + 0.50987 Glycine + 0.00309647 Heme => 0.00309647 Dimethylbenzimidazole + Biomass + 0.00309647 Cobinamide + 0.00309647 apo-ACP + 39.9969 Phosphate + 40 ADP + 0.0250106 Peptidoglycan polymer (n-1 subunits) + 40 H+ + 0.484601 PPi